EMBL GEMs Megamonas hypermegale DSM 1672: Glycine and Serine Metabolism
Organism: Megamonas hypermegale DSM 1672
7 reactions and 10 genes.
The model file names no subsystems; reactions are grouped by the subsystem or pathway that their identifiers have in BiGG, VMH, KEGG or MetaCyc, so a group may be only a fragment of its pathway.

reaction | equation | compartment | EC | gene rule | PMID
Glycerate kinase | ATP + (R)-Glycerate → D-Glycerate 2-phosphate + ADP + H+ | cytosol | 2.7.1.31 | CKV65_RS01545 [WP_027890609_1] | -
Phosphoglycerate dehydrogenase | 3-Phospho-D-glycerate + Nicotinamide adenine dinucleotide → 3-Phosphohydroxypyruvate + H+ + Nicotinamide adenine dinucleotide - reduced | cytosol | 1.1.1.95 | serA [WP_027889440_1] or CKV65_RS08605 [WP_027890047_1] | -
Phosphoserine transaminase | 3-Phosphohydroxypyruvate + L-Glutamate → 2-Oxoglutarate + O-Phospho-L-serine | cytosol | 2.6.1.52 | serC [WP_027890484_1] | -
Phosphoserine phosphatase (L-serine) | H2O + O-Phospho-L-serine → Phosphate + L-Serine | cytosol | 3.1.3.3 | CKV65_RS04510 [WP_027890770_1] | -
Glycine hydroxymethyltransferase, reversible | L-Serine + 5,6,7,8-Tetrahydrofolate ⇌ Glycine + H2O + 5,10-Methylenetetrahydrofolate | cytosol | 2.1.2.1 | glyA [WP_027890596_1] | -
Glycine C-acetyltransferase | Acetyl-CoA + Glycine ⇌ L-2-Amino-3-oxobutanoate + Coenzyme A | cytosol | 2.3.1.37 | bioF [WP_027889192_1] | -
L-serine deaminase | L-Serine → Ammonium + Pyruvate | cytosol | 4.3.1.19 | WP_027890523.1 or (WP_027890371.1 and sdaAB [WP_027890372_1]) | -

Genes: glyA, bioF, CKV65_RS01545, serA, CKV65_RS08605, serC, CKV65_RS04510, WP_027890523.1, WP_027890371.1, sdaAB